One subsystem of cmtKEGGModel (sysbiomics/Cordyceps_militaris-GEM), a genome-scale metabolic model of an organism or community that the file does not name: 16 reactions and 30 genes.

reaction | equation | compartment | EC | gene rule | PMID
5-oxo-L-proline amidohydrolase (ATP-hydrolysing) | 2 H2O + ATP + Pidolic acid => ADP + Orthophosphate + L-Glutamate | system | 3.5.2.9 | (CCM_05361) or (CCM_07164) | -
glutathione gamma-glutamylaminopeptidase | H2O + Glutathione <=> L-Glutamate + Cys-Gly | system | 3.4.19.13 | (CCM_02065) or (CCM_02473) or (CCM_05577) or (CCM_05722) or (CCM_09583) | -
L-glutamate:L-cysteine gamma-ligase (ADP-forming) | ATP + L-Glutamate + L-Cysteine <=> ADP + Orthophosphate + gamma-L-Glutamyl-L-cysteine | system | 6.3.2.2 | (CCM_00539) or (CCM_08133) | -
gamma-L-glutamyl-L-cysteine:glycine ligase (ADP-forming) | ATP + Glycine + gamma-L-Glutamyl-L-cysteine <=> ADP + Orthophosphate + Glutathione | system | 6.3.2.3 | CCM_01501 | -
glutathione:hydrogen-peroxide oxidoreductase | Hydrogen peroxide + 2 Glutathione => 2 H2O + Glutathione disulfide | system | 1.11.1.9 | CCM_03086 | -
glutathione:NADP+ oxidoreductase | NADPH + H+ + Glutathione disulfide => NADP+ + 2 Glutathione | system | 1.8.1.7 | CCM_09201 | -
glutathione:L-amino-acid 5-glutamyltransferase | Glutathione + L-Amino acid => Cys-Gly + (5-L-Glutamyl)-L-amino acid | system | 2.3.2.2 | (CCM_02065) or (CCM_02473) or (CCM_05577) or (CCM_05722) or (CCM_09583) | -
L-cysteinylglycine dipeptidase | H2O + Cys-Gly <=> Glycine + L-Cysteine | system | 3.4.11.1, 3.4.11.2, 3.4.11.23, 3.4.13.- | (CCM_01450) or (CCM_01571) or (CCM_01695) or (CCM_02882) or (CCM_05545) | -
RX:glutathione R-transferase | Glutathione + RX => Halide + R-S-Glutathione | system | 2.5.1.18 | (CCM_01615) or (CCM_02411) or (CCM_02549) or (CCM_03961) or (CCM_03992) or (CCM_05274) or (CCM_06544) or (CCM_09672) | -
(5-glutamyl)-peptide:amino-acid 5-glutamyltransferase | H2O + R-S-Glutathione => L-Glutamate + R-S-Cysteinylglycine | system | 2.3.2.2 | (CCM_02065) or (CCM_02473) or (CCM_05577) or (CCM_05722) or (CCM_09583) | -
rxn12003 | H2O + R-S-Cysteinylglycine => Glycine + S-Substituted L-cysteine | system | 3.4.11.1, 3.4.11.2, 3.4.11.23, 3.4.13.- | (CCM_01450) or (CCM_01571) or (CCM_01695) or (CCM_02882) or (CCM_05545) | -
Isocitrate:NADP+ oxidoreductase (decarboxylating) | NADP+ + Isocitrate <=> NADPH + CO2 + 2-Oxoglutarate + H+ | system | 1.1.1.42 | CCM_08506 | -
S-adenosylmethioninamine:cadaverine 3-aminopropyltransferase | S-Adenosylmethioninamine + Cadaverine => 5'-Methylthioadenosine + Aminopropylcadaverine | system | 2.5.1.16 | CCM_00554 | -
L-ascorbate:hydrogen-peroxide oxidoreductase | Hydrogen peroxide + Ascorbate => 2 H2O + Dehydroascorbate | system | 1.11.1.11 | CCM_06954 | -
2'-deoxyribonucleoside-diphosphate:tryparedoxin-disulfide 2'-oxidoreductase | Ribonucleoside diphosphate + Tryparedoxin => H2O + 2'-Deoxyribonucleoside diphosphate + Tryparedoxin disulfide | system | 1.17.4.1 | (CCM_01863) or (CCM_05761) | -
2'-deoxyribonucleoside-diphosphate:trypanothione-disulfide 2'-oxidoreductase | H2O + Trypanothione disulfide + 2'-Deoxyribonucleoside diphosphate <=> Trypanothione + Ribonucleoside diphosphate | system | 1.17.4.1 | (CCM_01863) or (CCM_05761) | -

Genes: CCM_09201, CCM_05361, CCM_07164, CCM_08506, CCM_03086, CCM_02065, CCM_02473, CCM_05577, CCM_05722, CCM_09583, CCM_01501, CCM_00539, CCM_08133, CCM_01450, CCM_01571, CCM_01695, CCM_02882, CCM_05545, CCM_01615, CCM_02411, CCM_02549, CCM_03961, CCM_03992, CCM_05274, CCM_06544, CCM_09672, CCM_00554, CCM_01863, CCM_05761, CCM_06954

Subsystem: Glutathione metabolism